output_orthofinder_from_HS (PaulineGHG/aucomana): L-lysine biosynthesis III
Organism: an organism or community that the file does not name
5 reactions and 7 genes.

1. aspartate-semialdehyde dehydrogenase (ASPARTATE-SEMIALDEHYDE-DEHYDROGENASE-RXN)
   NADP+ + L-aspartate 4-semialdehyde + phosphate <=> L-aspartyl-4-phosphate + NADPH + H+  (cytosol)
   Genes: c4220

2. aspartokinase/homoserine dehydrogenase I (ASPARTATEKIN-RXN)
   L-aspartate + ATP => L-aspartyl-4-phosphate + ADP  (cytosol)
   Genes: (c4893) or (c4990) or (c0003)

3. diaminopimelate decarboxylase (DIAMINOPIMDECARB-RXN)
   meso-diaminopimelate + H+ => L-lysine + CO2  (cytosol)
   Genes: c3435

4. dihydrodipicolinate synthase (DIHYDRODIPICSYN-RXN)
   pyruvate + L-aspartate 4-semialdehyde => (2S,4S)-4-hydroxy-2,3,4,5-tetrahydrodipicolinate + H2O + H+  (cytosol)
   Genes: c3006

5. dihydrodipicolinate reductase (RXN-14014)
   (2S,4S)-4-hydroxy-2,3,4,5-tetrahydrodipicolinate + NAD(P)H + H+ => (S)-2,3,4,5-tetrahydrodipicolinate + NAD(P)+ + H2O  (cytosol)
   Genes: c0037